AGORA2 Streptococcus mutans T4: Vitamin B2 metabolism
Organism: Streptococcus mutans T4
6 reactions and 11 genes.

1. Ferroxidase (FERO), EC 1.16.3.1
   4 Fe2+ + 4 H+ + O2 → 4 Fe3+ + 2 H2O  (cytosol)
   Genes: SMU63_RS02530

2. GTP diphosphokinase (GTPDPK), EC 2.7.6.5
   ATP + GTP → AMP + Guanosine 3-diphosphate 5-triphosphate + H+  (cytosol)
   Genes: SMU63_RS03505 or (SMU63_RS04295 or WP_002262356.1 or SMU63_RS08910 or yjbM [WP_002262292.1])

3. 5-Nucleotidase (dTMP) (NTD5_a), EC 3.1.3.35, 3.1.3.5, 3.1.3.89
   H2O + NMN → phosphate + N-Ribosylnicotinamide  (cytosol)
   Genes: SMU63_RS02010

4. Riboflavin Kinase (RBFK), EC 2.7.1.26
   ATP + Riboflavin → ADP + FMN + H+  (cytosol)
   Genes: 857132.3.577_17_19.peg

5. FMN Adenylyltransferase (FMNAT), EC 2.7.7.2
   ATP + FMN + H+ → FAD + Diphosphate  (cytosol)
   Genes: 857132.3.577_17_19.peg

6. FMN reductase (FMNRx), EC 1.5.1.29
   FMN + H+ + NADH → Reduced FMN + NAD+  (cytosol)
   Genes: I6L88_RS09460 [WP_002263481.1] or I6L88_RS03975 [WP_002262251.1] or I6L88_RS03970 [WP_002264275.1]

Genes: SMU63_RS02530, 857132.3.577_17_19.peg, I6L88_RS09460, I6L88_RS03975, I6L88_RS03970, SMU63_RS03505, SMU63_RS04295, WP_002262356.1, SMU63_RS08910, yjbM, SMU63_RS02010